One subsystem of Psychrobacter_cryohalolentis_S28_bc23__testmultiplegenomes.RAST.fbamodel (TheMEMOLab/SalmonMicrobialGenomeAtlas_SMGA), a genome-scale metabolic model of Psychrobacter cryohalolentis: 8 reactions and 6 genes.
The model file names no subsystems; reactions are grouped by the subsystem or pathway that their identifiers have in BiGG, VMH, KEGG or MetaCyc, so a group may be only a fragment of its pathway.

1. pyridoxine 5'-phosphate synthase, EC 2.6.99.2
   1-deoxy-D-xylulose5-phosphate + 3-Amino-2-oxopropyl phosphate -> 2 H2O + Phosphate + H+ + Pyridoxine phosphate  (cytosol_0)
   Genes: Psychrobacter_cryohalolentis_S28_bc23__testmultiplegenomes.RAST.CDS.405

2. Pyridoxine 5-phosphate:oxygen oxidoreductase (deaminating), EC 1.4.3.5
   O2 + Pyridoxine phosphate -> Pyridoxal phosphate + H2O2  (cytosol_0)
   Genes: Psychrobacter_cryohalolentis_S28_bc23__testmultiplegenomes.RAST.CDS.1122

3. Pyridoxamine-5'-phosphate:oxygen oxidoreductase (deaminating), EC 1.4.3.5
   H2O + O2 + Pyridoxamine phosphate -> NH3 + Pyridoxal phosphate + H2O2  (cytosol_0)
   Genes: Psychrobacter_cryohalolentis_S28_bc23__testmultiplegenomes.RAST.CDS.1122

4. NAD-dependent threonine 4-phosphate dehydrogenase, EC 1.1.1.262
   NAD + 4-(Phosphonooxy)-threonine <-> NADH + H+ + 2-Amino-3-oxo-4-phosphonooxybutyrate  (cytosol_0)
   Genes: Psychrobacter_cryohalolentis_S28_bc23__testmultiplegenomes.RAST.CDS.1577

5. 4-phospho-D-erythronate:NAD+ 2-oxidoreductase, EC 1.1.1.290
   NAD + 4-Phosphoerythronate <-> NADH + H+ + 2-Oxo-3-hydroxy-4-phosphobutanoate  (cytosol_0)
   Genes: Psychrobacter_cryohalolentis_S28_bc23__testmultiplegenomes.RAST.CDS.326

6. O-Phospho-4-hydroxy-L-threonine:2-oxoglutarate aminotransferase, EC 2.6.1.52
   2-Oxoglutarate + 4-(Phosphonooxy)-threonine <-> L-Glutamate + 2-Oxo-3-hydroxy-4-phosphobutanoate  (cytosol_0)
   Genes: Psychrobacter_cryohalolentis_S28_bc23__testmultiplegenomes.RAST.CDS.1552

7. O-Phospho-4-hydroxy-L-threonine phospho-lyase (adding water), EC 4.2.3.1
   H2O + 4-(Phosphonooxy)-threonine -> Phosphate + 4-Hydroxy-L-threonine  (cytosol_0)
   Genes: Psychrobacter_cryohalolentis_S28_bc23__testmultiplegenomes.RAST.CDS.2635

8. ATP:pyridoxal 5'-phosphotransferase, EC 2.7.1.35
   Pyridoxal + ATP -> Pyridoxal phosphate + ADP + H+  (cytosol_0)
   Genes: unknown gene

Subsystem: Vitamin B6 metabolism